Naphthalene degradation in Lacticaseibacillus rhamnosus DSM 20021 = JCM 1136 = NBRC 3425
Subsystem of Lactobacillus rhamnosus DSM 20021 = JCM 1136 = NBRC 3425 (Tjmoutinho/Lactobacillus), a genome-scale metabolic model of Lacticaseibacillus rhamnosus DSM 20021 = JCM 1136 = NBRC 3425. It holds 7 reactions and 3 genes.
The model file names no subsystems; reactions are grouped by the subsystem or pathway that their identifiers have in BiGG, VMH, KEGG or MetaCyc, so a group may be only a fragment of its pathway.

- H2O + NAD + 3-Methylsalicylaldehyde ⇌ NADH + 2 H+ + 3-Methylsalicylate in the cytosol. rxn04723 (EC 1.2.1.-), encoded by 1423797_._7_._peg_._422.
- NAD + (2-Naphthyl)methanol ⇌ NADH + H+ + 2-Naphthaldehyde in the cytosol. (2-naphthyl)methanol:NAD+ oxidoreductase (EC 1.1.1.1), encoded by 1423797_._7_._peg_._1029 or 1423797_._7_._peg_._2022.
- H2O + NAD + 2-Naphthaldehyde ⇌ NADH + 2 H+ + 2-Naphthoic acid in the cytosol. rxn04737 (EC 1.2.1.-), encoded by 1423797_._7_._peg_._422.
- H2O + NAD + Salicylaldehyde ⇌ NADH + 2 H+ + SALC in the cytosol. salicylaldehyde:NAD+ oxidoreductase (EC 1.2.1.-, 1.2.1.65), encoded by 1423797_._7_._peg_._422.
- NAD + 1-Naphthalenemethanol ⇌ NADH + H+ + 1-Naphthaldehyde in the cytosol. 1-hydroxymethylnaphthalene:NAD+ oxidoreductase (EC 1.1.1.1), encoded by 1423797_._7_._peg_._1029 or 1423797_._7_._peg_._2022.
- H2O + NAD + 1-Naphthaldehyde ⇌ NADH + 2 H+ + 1-Naphthoic acid in the cytosol. rxn04727 (EC 1.2.1.-), encoded by 1423797_._7_._peg_._422.
- H2O + NAD + 4-Hydroxymethylsalicylaldehyde ⇌ NADH + 2 H+ + 4-Hydroxymethylsalicylate in the cytosol. rxn04744 (EC 1.2.1.-), encoded by 1423797_._7_._peg_._422.